One subsystem of Kineococcus_radiotolerans_SRS30216_SEED_model (yw595/SEED), a genome-scale metabolic model of Kineococcus radiotolerans SRS30216 = ATCC BAA-149: 8 reactions and 6 genes.

1. GTP 7,8-8,9-dihydrolase (pyrophosphate-forming), EC 3.5.4.25
   3 H2O + GTP => PPi + Formate + H+ + 2,5-Diamino-6-(5'-phosphoribosylamino)-4-pyrimidineone  (cytosol)
   Genes: peg.1273

2. 2,5-Diamino-6-hydroxy-4-(5-phosphoribosylamino)-pyrimidine, EC 3.5.4.26
   H2O + H+ + 2,5-Diamino-6-(5'-phosphoribosylamino)-4-pyrimidineone => NH3 + 5-Amino-6--5-phosphoribosylaminouracil  (cytosol)
   Genes: peg.1274

3. 5-amino-6-(5-phosphoribitylamino)uracil:NADP+ 1'-oxidoreductase, EC 1.1.1.193
   NADP + 5-Amino-6--5-phosphoribitylaminouracil <=> NADPH + H+ + 5-Amino-6--5-phosphoribosylaminouracil  (cytosol)
   Genes: peg.1274

4. 3,4-Dihydroxy-2-butanone 4-phosphate synthase, EC 4.1.99.12
   D-Ribulose5-phosphate => Formate + H+ + 3-4-dihydroxy-2-butanone4-phosphate  (cytosol)
   Genes: peg.1273 and peg.2275

5. 6,7-Dimethyl-8-(1-D-ribityl)lumazine:6,7-dimethyl-8-(1-D-ribityl), EC 2.5.1.78
   4--1-D-Ribitylamino-5-aminouracil + 3-4-dihydroxy-2-butanone4-phosphate <=> 2 H2O + Phosphate + H+ + 6-7-Dimethyl-8--1-D-ribityllumazine  (cytosol)
   Genes: peg.2276

6. 6,7-Dimethyl-8-(1-D-ribityl)lumazine:6,7-dimethyl-8-(1-D-ribityl), EC 2.5.1.9
   2 6-7-Dimethyl-8--1-D-ribityllumazine => Riboflavin + 4--1-D-Ribitylamino-5-aminouracil  (cytosol)
   Genes: peg.2274

7. ATP:riboflavin 5'-phosphotransferase, EC 2.7.1.26
   ATP + Riboflavin <=> ADP + FMN  (cytosol)
   Genes: peg.2730

8. ATP:FMN adenylyltransferase, EC 2.7.7.2
   ATP + FMN => PPi + FAD  (cytosol)
   Genes: peg.2730

Genes: peg.2730, peg.2274, peg.1273, peg.2276, peg.2275, peg.1274

Subsystem: Riboflavin, FMN and FAD metabolism